AGORA2 Blautia torques ERR2230104: Vitamin B12 metabolism
Organism: Blautia torques ERR2230104
25 reactions and 13 genes.

1. Cobinamide adenyltransferase, EC 2.5.1.17
   ATP + Cobinamide + H+ <-> Adenosyl cobinamide + triphosphate(5-)  (cytosol)
   Genes: ERR2230104.contigs.RAST.CDS.2635

2. Adenosyl cobinamide kinase, EC 2.7.1.156
   Adenosyl cobinamide + ATP -> Adenosyl cobinamide phosphate + ADP + H+  (cytosol)
   Genes: ERR2230104.contigs.RAST.CDS.2607

3. Adenosyl cobinamide phosphate guanyltransferase, EC 2.7.1.156
   Adenosyl cobinamide phosphate + GTP + H+ -> Adenosine-GDP-cobinamide + Diphosphate  (cytosol)
   Genes: ERR2230104.contigs.RAST.CDS.2607

4. Adenosylcobalamin 5-phosphate synthase, EC 3.1.3.73
   Adenosine-GDP-cobinamide + N1-(alpha-D-ribosyl)-5,6-dimethylbenzimidazole -> Adenosylcobalamin + GMP + H+  (cytosol)
   Genes: ERR2230104.contigs.RAST.CDS.2622

5. Adenosyl cobinamide kinase (GTP), EC 2.7.1.156
   Adenosyl cobinamide + GTP -> Adenosyl cobinamide phosphate + GDP + H+  (cytosol)
   Genes: ERR2230104.contigs.RAST.CDS.2607

6. precorrin-8X methylmutase, EC 5.4.1.2
   cobalt-precorrin 8 <-> Cobyrinate  (cytosol)
   Genes: ERR2230104.contigs.RAST.CDS.2606

7. Oxygen Independent coproporphyrinogen-III oxidase, EC 1.3.99.22
   2 S-Adenosyl-L-methionine + Coproporphyrinogen III -> 2 CO2 + 2 5-Deoxyadenosine + 2 L-methionine + Protoporphyrinogen IX  (cytosol)

8. cob(I)yrinic acid a,c-diamide adenosyltransferase, EC 2.5.1.17
   ATP + Cob(I)yrinate a,c diamide + H+ -> Adenosyl cobyrinate diamide + triphosphate(5-)  (cytosol)
   Genes: ERR2230104.contigs.RAST.CDS.2635

9. adenosylcobyric acid synthase (glutamine-hydrolysing), EC 6.3.5.10
   Adenosyl cobyrinate diamide + 4 ATP + 4 L-glutamine + 4 H2O -> adenosyl-cobyric acid + 4 ADP + 4 L-glutamate + 4 H+ + 4 phosphate  (cytosol)
   Genes: ERR2230104.contigs.RAST.CDS.2618

10. adenosylcobinamide-phosphate synthase, EC 6.3.1.10
   adenosyl-cobyric acid + 1-Aminopropan-2-ol + ATP -> Adenosyl cobinamide + ADP + H+ + phosphate  (cytosol)
   Genes: ERR2230104.contigs.RAST.CDS.2620

11. adenosylcobinamide-phosphate synthase, EC 6.3.1.10
   adenosyl-cobyric acid + D-1-Aminopropan-2-ol O-phosphate + ATP -> Adenosyl cobinamide phosphate + ADP + H+ + phosphate  (cytosol)
   Genes: ERR2230104.contigs.RAST.CDS.2620

12. precorrin-3B C17-methyltransferase, EC 2.1.1.131
   S-Adenosyl-L-methionine + Precorrin 3B -> S-Adenosyl-L-homocysteine + 3 H+ + Precorrin 4  (cytosol)
   Genes: ERR2230104.contigs.RAST.CDS.2625

13. S adenosyl L methionine precorrin 1 C methyltransferase
   S-Adenosyl-L-methionine + Precorrin 1 <-> S-Adenosyl-L-homocysteine + dihydrosirohydrochlorin  (cytosol)
   Genes: ERR2230104.contigs.RAST.CDS.2616

14. S adenosyl L methionine uroporphyrinogen III C methyltransferase
   S-Adenosyl-L-methionine + Uroporphyrinogen III <-> S-Adenosyl-L-homocysteine + H+ + Precorrin 1  (cytosol)
   Genes: ERR2230104.contigs.RAST.CDS.2616

15. precorrin-2 C20-methyltransferase, EC 2.1.1.130
   S-Adenosyl-L-methionine + dihydrosirohydrochlorin -> S-Adenosyl-L-homocysteine + H+ + Precorrin 3 A  (cytosol)
   Genes: ERR2230104.contigs.RAST.CDS.2627

16. sirohydrochlorin dehydrogenase (NAD), EC 1.3.1.76, 2.1.1.107
   dihydrosirohydrochlorin + NAD+ -> H+ + NADH + sirohydrochlorin  (cytosol)

17. sirohydrochlorin cobaltochelatase, irreversible, EC 4.99.1.3
   Co2+ + sirohydrochlorin -> cobalt-precorrin 2 + H+  (cytosol)
   Genes: ERR2230104.contigs.RAST.CDS.2630

18. precorrin-2 C20-methyltransferase, EC 2.1.1.130
   S-Adenosyl-L-methionine + cobalt-precorrin 2 -> S-Adenosyl-L-homocysteine + cobalt-precorrin 3 + H+  (cytosol)
   Genes: ERR2230104.contigs.RAST.CDS.2627

19. precorrin-3B C17-methyltransferase, EC 2.1.1.131
   S-Adenosyl-L-methionine + cobalt-precorrin 3 -> S-Adenosyl-L-homocysteine + cobalt-precorrin 4  (cytosol)
   Genes: ERR2230104.contigs.RAST.CDS.2625

20. precorrin-4 C11-methyltransferase, EC 2.1.1.133
   S-Adenosyl-L-methionine + cobalt-precorrin 4 -> S-Adenosyl-L-homocysteine + cobalt-precorrin 5 + H+  (cytosol)
   Genes: ERR2230104.contigs.RAST.CDS.2626

21. sirohydrochlorin ferrochelatase, EC 2.1.1.107, 1.3.1.76, 4.99.1.4
   Fe2+ + sirohydrochlorin -> 3 H+ + Siroheme  (cytosol)
   Genes: ERR2230104.contigs.RAST.CDS.2630

22. precorrin-4 C11-methyltransferase, EC 2.1.1.133
   S-Adenosyl-L-methionine + Precorrin 4 -> S-Adenosyl-L-homocysteine + H+ + Precorrin 5  (cytosol)
   Genes: ERR2230104.contigs.RAST.CDS.2626

23. precorrin-8X methylmutase, EC 5.4.1.2
   H+ + Precorrin 8 -> Hydrogenobyrinate  (cytosol)
   Genes: ERR2230104.contigs.RAST.CDS.2606

24. alpha-ribazole 5-phosphate phosphatase, EC 3.1.3.-
   N1-(5-Phospho-alpha-D-ribosyl)-5,6-dimethylbenzimidazole + H2O -> phosphate + N1-(alpha-D-ribosyl)-5,6-dimethylbenzimidazole  (cytosol)
   Genes: ERR2230104.contigs.RAST.CDS.2621

25. threonine-phosphate decarboxylase, EC 4.1.1.81
   H+ + L-Threonine O-3-phosphate -> D-1-Aminopropan-2-ol O-phosphate + CO2  (cytosol)
   Genes: ERR2230104.contigs.RAST.CDS.2619